One subsystem of Clostridium difficile R20291 (klfurtado/2024_Cdiff_Mucus_Paper), a genome-scale metabolic model of Clostridioides difficile R20291: 3 reactions and 3 genes.
The model file names no subsystems; reactions are grouped by the subsystem or pathway that their identifiers have in BiGG, VMH, KEGG or MetaCyc, so a group may be only a fragment of its pathway.

- L-Glutamate => D-Glutamate in the cytosol. glutamate racemase (EC 5.1.1.3), encoded by 645463.3.peg.3605 or 645463.3.peg.2637.
- ATP + D-Glutamate + UDP-N-acetylmuramoyl-L-alanine => ADP + Phosphate + H+ + UDP-N-acetylmuramoyl-L-alanyl-D-glutamate in the cytosol. UDP-N-acetylmuramoyl-L-alanine:D-glutamate ligase(ADP-forming) (EC 6.3.2.9), encoded by 645463.3.peg.2701.
- ATP + L-Alanine + UDP-MurNAc => ADP + Phosphate + H+ + UDP-N-acetylmuramoyl-L-alanine in the cytosol. UDP-N-acetylmuramate:L-alanine ligase (ADP-forming) (EC 6.3.2.8), no gene assigned.

Subsystem: D-Glutamine and D-glutamate metabolism